Cofactor and Prosthetic Group Biosynthesis in an organism or community that the file does not name
Subsystem of SRR9221937.asm1 (Gibbons-Lab/2021_microbiome_course_data), a genome-scale metabolic model of an organism or community that the file does not name. It holds 91 reactions and 70 genes.
The model file names no subsystems; reactions are grouped by the subsystem or pathway that their identifiers have in BiGG, VMH, KEGG or MetaCyc, so a group may be only a fragment of its pathway.

1. 4-aminobenzoate synthase (ADCL), EC 4.1.3.38
   4-amino-4-deoxychorismate -> 4-Aminobenzoate + H+ + Pyruvate  (cytosol)
   Genes: k141_272_94
   Rhea 16201, 16202; KEGG R05553; MetaNetX MNXR95436

2. 1-deoxy-D-xylulose 5-phosphate synthase (DXPS), EC 2.2.1.7
   Glyceraldehyde 3-phosphate + H+ + Pyruvate -> CO2 + 1-deoxy-D-xylulose 5-phosphate  (cytosol)
   Genes: k141_35_7
   Rhea 12605, 12606; KEGG R05636; MetaNetX MNXR97831

3. 1-deoxy-D-xylulose reductoisomerase (DXPRIi), EC 1.1.1.267
   1-deoxy-D-xylulose 5-phosphate + H+ + Nicotinamide adenine dinucleotide phosphate - reduced -> 2-C-methyl-D-erythritol 4-phosphate + Nicotinamide adenine dinucleotide phosphate  (cytosol)
   Genes: k141_273_145
   Rhea 13717, 13718; KEGG R05688; MetaNetX MNXR97830

4. 2-C-methyl-D-erythritol 4-phosphate cytidylyltransferase (MEPCT), EC 2.7.7.60
   2-C-methyl-D-erythritol 4-phosphate + CTP + H+ -> 4-(cytidine 5'-diphospho)-2-C-methyl-D-erythritol + Diphosphate  (cytosol)
   Genes: k141_273_93
   Rhea 13429, 13430; KEGG R05633; MetaNetX MNXR96807

5. 4-(cytidine 5'-diphospho)-2-C-methyl-D-erythritol kinase (CDPMEK), EC 2.7.1.148
   4-(cytidine 5'-diphospho)-2-C-methyl-D-erythritol + ATP -> 2-phospho-4-(cytidine 5'-diphospho)-2-C-methyl-D-erythritol + ADP + H+  (cytosol)
   Genes: k141_208_36
   Rhea 18437, 18438; KEGG R05634; MetaNetX MNXR96558

6. 2-C-methyl-D-erythritol 2,4-cyclodiphosphate synthase (MECDPS), EC 4.6.1.12
   2-phospho-4-(cytidine 5'-diphospho)-2-C-methyl-D-erythritol -> 2-C-methyl-D-erythritol 2,4-cyclodiphosphate + CMP  (cytosol)
   Genes: k141_273_92
   Rhea 23864, 23865; KEGG R05637; MetaNetX MNXR101424

7. 2C-methyl-D-erythritol 2,4 cyclodiphosphate dehydratase (MECDPDH2)
   2-C-methyl-D-erythritol 2,4-cyclodiphosphate + Nicotinamide adenine dinucleotide - reduced -> 1-hydroxy-2-methyl-2-(E)-butenyl 4-diphosphate + H2O + Nicotinamide adenine dinucleotide  (cytosol)
   Genes: k141_273_143
   MetaNetX MNXR101448

8. 1-hydroxy-2-methyl-2-(E)-butenyl 4-diphosphate reductase (dmpp) (DMPPS), EC 1.17.1.2
   1-hydroxy-2-methyl-2-(E)-butenyl 4-diphosphate + H+ + Nicotinamide adenine dinucleotide - reduced -> Dimethylallyl diphosphate + H2O + Nicotinamide adenine dinucleotide  (cytosol)
   Genes: k141_273_95
   MetaNetX MNXR97524

9. Dimethylallyltranstransferase (DMATT), EC 2.5.1.1
   Dimethylallyl diphosphate + Isopentenyl diphosphate -> Geranyl diphosphate + Diphosphate  (cytosol)
   Genes: k141_35_9
   Rhea 22408, 22409; KEGG R01658; MetaNetX MNXR97512

10. Geranyltranstransferase (GRTT), EC 2.5.1.10
   Geranyl diphosphate + Isopentenyl diphosphate -> Farnesyl diphosphate + Diphosphate  (cytosol)
   Genes: k141_273_147 or k141_35_9
   Rhea 19361, 19362; KEGG R02003; MetaNetX MNXR99634

11. Octaprenyl pyrophosphate synthase (OCTDPS), EC 2.5.1.90
   Farnesyl diphosphate + 5 Isopentenyl diphosphate -> All-trans-Octaprenyl diphosphate + 5 Diphosphate  (cytosol)
   Genes: k141_35_9
   Rhea 27798, 27799; KEGG R09248; MetaNetX MNXR102153

12. Undecaprenyl diphosphate synthase (UDCPDPS), EC 2.5.1.31
   Farnesyl diphosphate + 8 Isopentenyl diphosphate + H+ -> 8 Diphosphate + Undecaprenyl diphosphate  (cytosol)
   Genes: k141_273_147
   MetaNetX MNXR105043

13. 1-hydroxy-2-methyl-2-(E)-butenyl 4-diphosphate reductase (ipdp) (IPDPS), EC 1.17.1.2
   1-hydroxy-2-methyl-2-(E)-butenyl 4-diphosphate + H+ + Nicotinamide adenine dinucleotide - reduced -> H2O + Isopentenyl diphosphate + Nicotinamide adenine dinucleotide  (cytosol)
   Genes: k141_273_95
   MetaNetX MNXR100874

14. Thiazole phosphate synthesis (THZPSN)
   ATP + L-Cysteine + 1-deoxy-D-xylulose 5-phosphate + L-Tyrosine -> 4-Hydroxy-benzyl alcohol + 4-Methyl-5-(2-phosphoethyl)-thiazole + L-Alanine + AMP + CO2 + H2O + H+ + Diphosphate  (cytosol)
   Genes: k141_36_21 or k141_38_11 or k141_52_10 or (k141_36_21 and k141_38_11) or (k141_36_21 and k141_8_6)
   MetaNetX MNXR104858

15. Thiamine-phosphate diphosphorylase (TMPPP), EC 2.5.1.3
   2-Methyl-4-amino-5-hydroxymethylpyrimidine diphosphate + 4-Methyl-5-(2-phosphoethyl)-thiazole + H+ -> Diphosphate + Thiamin monophosphate  (cytosol)
   Rhea 22328, 22329; KEGG R03223; MetaNetX MNXR104908

16. Thiamine-phosphate kinase (TMPK), EC 2.7.4.16
   ATP + Thiamin monophosphate -> ADP + Thiamine diphosphate  (cytosol)
   Genes: k141_36_21 or k141_58_49
   Rhea 15913, 15914; KEGG R00617; MetaNetX MNXR104907

17. Thiamin pyrophosphatase (TDP), EC 3.6.1.-, 3.6.1.15
   H2O + Thiamine diphosphate -> H+ + Phosphate + Thiamin monophosphate  (cytosol)
   Genes: k141_248_8
   Rhea 27998, 27999; KEGG R00615; MetaNetX MNXR104756

18. Alanine transaminase (ALATA_L2)
   L-Alanine + Pyridoxal 5'-phosphate -> Pyridoxamine 5'-phosphate + Pyruvate  (cytosol)
   Genes: k141_185_73
   Rhea 30023, 30024; MetaNetX MNXR95699

19. Pyridoxamine 5'-phosphate oxidase (PYAM5PO), EC 1.4.3.5
   H2O + O2 + Pyridoxamine 5'-phosphate -> Hydrogen peroxide + Ammonium + Pyridoxal 5'-phosphate  (cytosol)
   Genes: k141_145_9
   Rhea 15817, 15818; KEGG R00277; MetaNetX MNXR103355

20. D-alanine transaminase (ALATA_D2)
   D-Alanine + Pyridoxal 5'-phosphate -> Pyridoxamine 5'-phosphate + Pyruvate  (cytosol)
   Genes: k141_185_73
   Rhea 28562, 28563; KEGG R01147; MetaNetX MNXR95697

21. Pyridoxal 5-phosphate phosphatase (PYDXPP), EC 3.1.3.74
   H2O + Pyridoxal 5'-phosphate -> Phosphate + Pyridoxal  (cytosol)
   Genes: k141_230_29
   Rhea 20533, 20534; KEGG R00173; MetaNetX MNXR103368

22. Pyridoxal 5-phosphate synthase (PYDXS), EC 4.3.3.6
   Glyceraldehyde 3-phosphate + L-Glutamine + D-Ribulose 5-phosphate <-> L-Glutamate + 3 H2O + H+ + Phosphate + Pyridoxal 5'-phosphate  (cytosol)
   KEGG R07456; MetaNetX MNXR103369

23. Dihydrofolate synthase (DHFS), EC 6.3.2.12, 6.3.2.17
   ATP + Dihydropteroate + L-Glutamate -> ADP + 7,8-Dihydrofolate + H+ + Phosphate  (cytosol)
   Rhea 23584, 23585; KEGG R02237; MetaNetX MNXR140043

24. Dihydrofolate reductase (DHFR), EC 1.5.1.3
   7,8-Dihydrofolate + H+ + Nicotinamide adenine dinucleotide phosphate - reduced <-> Nicotinamide adenine dinucleotide phosphate + 5,6,7,8-Tetrahydrofolate  (cytosol)
   Genes: k141_139_2 or k141_150_5
   Rhea 15009, 15010; KEGG R00939; MetaNetX MNXR97401

25. Glutamyl-tRNA synthetase (GLUTRS), EC 6.1.1.17, 6.1.1.24
   ATP + L-Glutamate + TRNA (Glu) -> AMP + L-Glutamyl-tRNA(Glu) + Diphosphate  (cytosol)
   Genes: k141_185_61 or k141_226_8
   KEGG R05578; MetaNetX MNXR100295

26. Glutamyl-tRNA reductase (GLUTRR), EC 1.2.1.70
   L-Glutamyl-tRNA(Glu) + H+ + Nicotinamide adenine dinucleotide phosphate - reduced -> L-Glutamate 1-semialdehyde + Nicotinamide adenine dinucleotide phosphate + TRNA (Glu)  (cytosol)
   Genes: k141_77_30
   KEGG R04109; MetaNetX MNXR100294

27. Glutamate-1-semialdehyde aminotransferase (G1SAT), EC 5.4.3.8
   L-Glutamate 1-semialdehyde <-> 5-Amino-4-oxopentanoate  (cytosol)
   Genes: k141_77_34
   Rhea 14265, 14266; KEGG R02272; MetaNetX MNXR99850

28. Porphobilinogen synthase (PPBNGS), EC 4.2.1.24
   2 5-Amino-4-oxopentanoate -> 2 H2O + H+ + Porphobilinogen  (cytosol)
   Genes: k141_77_33
   Rhea 24064, 24065; KEGG R00036; MetaNetX MNXR103095

29. Hydroxymethylbilane synthase (HMBS), EC 2.5.1.61, 4.3.1.8
   H2O + 4 Porphobilinogen -> Hydroxymethylbilane + 4 Ammonium  (cytosol)
   Genes: k141_77_31
   Rhea 13185, 13186; KEGG R00084; MetaNetX MNXR100658

30. Uroporphyrinogen-III synthase (UPP3S), EC 4.2.1.75
   Hydroxymethylbilane -> H2O + Uroporphyrinogen III  (cytosol)
   Genes: k141_77_32
   Rhea 18965, 18966; KEGG R03165; MetaNetX MNXR105139

31. Uroporphyrinogen methyltransferase (UPP3MT), EC 2.1.1.107
   2 S-Adenosyl-L-methionine + Uroporphyrinogen III -> 2 S-Adenosyl-L-homocysteine + Dihydrosirohydrochlorin + H+  (cytosol)
   Genes: k141_77_32
   Rhea 32459, 32460; KEGG R03194; MetaNetX MNXR105137

32. Sirohydrochlorin dehydrogenase (NAD) (SHCHD2), EC 1.3.1.76
   Dihydrosirohydrochlorin + Nicotinamide adenine dinucleotide -> H+ + Nicotinamide adenine dinucleotide - reduced + Sirohydrochlorin  (cytosol)
   Genes: k141_77_32
   Rhea 15613, 15614; KEGG R03947; MetaNetX MNXR104373

33. Sirohydrochlorin ferrochelatase (SHCHF), EC 4.99.1.4
   Fe2+ + Sirohydrochlorin -> 3 H+ + Siroheme  (cytosol)
   Genes: k141_77_32
   Rhea 24360, 24361; KEGG R02864; MetaNetX MNXR104375

34. O-Phospho-4-hydroxy-L-threonine:2-oxoglutarate aminotransferase (OHPBAT), EC 2.6.1.52
   L-Glutamate + 2-Oxo-3-hydroxy-4-phosphobutanoate <-> 2-Oxoglutarate + O-Phospho-4-hydroxy-L-threonine  (cytosol)
   Genes: k141_62_36
   Rhea 16573, 16574; KEGG R05085; MetaNetX MNXR102169

35. 4-Hydroxy-L-threonine synthase (4HTHRS), EC 4.2.3.1
   H2O + O-Phospho-4-hydroxy-L-threonine -> 4-Hydroxy-L-threonine + Phosphate  (cytosol)
   Genes: k141_273_114
   Rhea 30659, 30660; KEGG R05086; MetaNetX MNXR95024

36. 4-Hydroxy-L-threonine kinase (4HTHRK), EC 2.7.1
   4-Hydroxy-L-threonine + ATP -> ADP + H+ + O-Phospho-4-hydroxy-L-threonine  (cytosol)
   Rhea 28787, 28788; MetaNetX MNXR95023

37. Adenosyl cobinamide kinase (ADOCBIK), EC 2.7.1.156
   Adenosyl cobinamide + ATP -> Adenosyl cobinamide phosphate + ADP + H+  (cytosol)
   Genes: k141_77_16
   KEGG R05221; MetaNetX MNXR95465

38. L-aspartate oxidase (ASPO3)
   L-Aspartate + Ubiquinone-8 -> H+ + Iminoaspartate + Ubiquinol-8  (cytosol)
   Genes: k141_211_22
   Rhea 28683, 28684; MetaNetX MNXR96091

39. Quinolinate synthase (QULNS), EC 2.5.1.72
   Dihydroxyacetone phosphate + Iminoaspartate -> 2 H2O + Phosphate + Quinolinate  (cytosol)
   Rhea 25888, 25889; KEGG R04292; MetaNetX MNXR103400

40. Nicotinate-nucleotide diphosphorylase (carboxylating) (NNDPR), EC 2.4.2.19
   2 H+ + 5-Phospho-alpha-D-ribose 1-diphosphate + Quinolinate -> CO2 + Nicotinate D-ribonucleotide + Diphosphate  (cytosol)
   Rhea 12733, 12734; KEGG R03348; MetaNetX MNXR101980

41. L-aspartate oxidase (ASPO4)
   L-Aspartate + Menaquinone 8 -> H+ + Iminoaspartate + Menaquinol 8  (cytosol)
   Genes: k141_211_22
   Rhea 29191, 29192; MetaNetX MNXR96092

42. L-aspartate oxidase (ASPO5), EC 1.5.99
   L-Aspartate + Fumarate -> H+ + Iminoaspartate + Succinate  (cytosol)
   Genes: k141_211_22
   Rhea 30043, 30044; MetaNetX MNXR96093

43. L-aspartate oxidase (ASPO6), EC 1.4.3.16
   L-Aspartate + O2 -> Hydrogen peroxide + H+ + Iminoaspartate  (cytosol)
   Genes: k141_211_22
   Rhea 25876, 25877; KEGG R00481; MetaNetX MNXR96094

44. Cob I yrinate a c diamide adenosyltransferase 1 (COB1NDAAT1)
   ATP + Cob-I-yrinate-a-c-diamide + H+ <-> Adenosyl-cobyrinate-a-c-diamide + Inorganic triphosphate  (cytosol)
   Genes: k141_107_29 or k141_244_5
   MetaNetX MNXR96816

45. Cob I yrinate a c diamide adenosyltransferase 2 (COB1NDAAT2)
   ATP + Cob-I-yrinate-a-c-diamide + H2O -> Adenosyl-cobyrinate-a-c-diamide + Phosphate + Diphosphate  (cytosol)
   Genes: k141_232_47
   MetaNetX MNXR96817

46. GDP diphosphokinase (GDPDPK), EC 2.7.6.5
   ATP + GDP -> AMP + H+ + Guanosine 3',5'-bis(diphosphate)  (cytosol)
   Genes: k141_133_20
   Rhea 28098, 28099; MetaNetX MNXR100088

47. Guanosine-3',5'-bis(diphosphate) 3'-diphosphatase (PPGPPDP), EC 3.1.7.2
   H2O + Guanosine 3',5'-bis(diphosphate) -> GDP + Diphosphate  (cytosol)
   Genes: k141_133_20 or k141_21_2
   Rhea 14253, 14254; KEGG R00336; MetaNetX MNXR103109

48. Glutathione oxidoreductase (GTHOr), EC 1.8.1.7
   Oxidized glutathione + H+ + Nicotinamide adenine dinucleotide phosphate - reduced <-> 2 Reduced glutathione + Nicotinamide adenine dinucleotide phosphate  (cytosol)
   Genes: k141_19_7 or k141_273_9
   Rhea 11740, 11741; KEGG R00115; MetaNetX MNXR100098

49. Glutathione hydralase (periplasmic) (GTHRDHpp), EC 3.4.19.13
   Reduced glutathione + H2O -> Cys Gly + L-Glutamate  (periplasm)
   Rhea 28807, 28808; KEGG R00494; MetaNetX MNXR100136

50. GTP cyclohydrolase I (GTPCI), EC 3.5.4.16
   GTP + H2O -> 2-Amino-4-hydroxy-6-(erythro-1,2,3-trihydroxypropyl)dihydropteridine triphosphate + Formate + H+  (cytosol)
   Rhea 17473, 17474; KEGG R00424; MetaNetX MNXR100453

51. Dihydroneopterin triphosphate pyrophosphatase (DNTPPA), EC 3.6.1.67
   2-Amino-4-hydroxy-6-(erythro-1,2,3-trihydroxypropyl)dihydropteridine triphosphate + H2O -> Dihydroneopterin monophosphate + H+ + Diphosphate  (cytosol)
   Genes: k141_136_45 or k141_167_4 or k141_264_33 or k141_35_59
   Rhea 25302, 25303; KEGG R04638; MetaNetX MNXR97680

52. Dihydroneopterin monophosphate dephosphorylase (DNMPPA), EC 3.6.1.-
   Dihydroneopterin monophosphate + H2O -> Dihydroneopterin + Phosphate  (cytosol)
   Genes: k141_167_4 or k141_264_33
   Rhea 25306, 25307; KEGG R04621; MetaNetX MNXR126238

53. GTP diphosphokinase (GTPDPK), EC 2.7.6.5
   ATP + GTP -> AMP + Guanosine 3'-diphosphate 5'-triphosphate + H+  (cytosol)
   Genes: k141_133_20
   Rhea 22088, 22089; KEGG R00429; MetaNetX MNXR100457

54. Guanosine 3'-diphosphate 5'-triphosphate 3'-diphosphatase (GDPTPDP), EC 3.1.7.2
   Guanosine 3'-diphosphate 5'-triphosphate + H2O -> GTP + Diphosphate  (cytosol)
   Genes: k141_133_20 or k141_21_2
   Rhea 33055, 33056; MetaNetX MNXR100094

55. Hydroxymethylpyrimidine kinase (ATP) (HMPK1), EC 2.7.1.49
   4-Amino-5-hydroxymethyl-2-methylpyrimidine + ATP -> 4-Amino-2-methyl-5-phosphomethylpyrimidine + ADP + H+  (cytosol)
   MetaNetX MNXR143164

56. Phosphomethylpyrimidine kinase (PMPK), EC 2.7.4.7
   4-Amino-2-methyl-5-phosphomethylpyrimidine + ATP -> 2-Methyl-4-amino-5-hydroxymethylpyrimidine diphosphate + ADP  (cytosol)
   Genes: k141_237_20
   MetaNetX MNXR143305

57. 2-Methyl-4-amino-5-hydroxymethylpyrimidine diphosphatase (2MAHMP)
   2-Methyl-4-amino-5-hydroxymethylpyrimidine diphosphate + H2O -> 4-Amino-2-methyl-5-phosphomethylpyrimidine + H+ + Phosphate  (cytosol)
   Genes: k141_230_29
   MetaNetX MNXR142616

58. Isochorismate synthase (ICHORS), EC 5.4.4.2
   Chorismate <-> Isochorismate  (cytosol)
   Rhea 18985, 18986; KEGG R01717; MetaNetX MNXR100784

59. Isochorismatase (ICHORT), EC 3.3.2.1
   H2O + Isochorismate -> 2,3-Dihydro-2,3-dihydroxybenzoate + Pyruvate  (cytosol)
   Rhea 11112, 11113; KEGG R03037; MetaNetX MNXR100785

60. 2,3-dihydro-2,3-dihydroxybenzoate dehydrogenase (DHBD), EC 1.3.1.28
   2,3-Dihydro-2,3-dihydroxybenzoate + Nicotinamide adenine dinucleotide <-> 2,3-Dihydroxybenzoate + H+ + Nicotinamide adenine dinucleotide - reduced  (cytosol)
   Genes: k141_213_16
   Rhea 23824, 23825; KEGG R01505; MetaNetX MNXR97368

61. Lipoate-ATP adenylate transferase (LIPATPT), EC 2.7.7.63, 6.3.1.20
   ATP + Lipoate + H+ -> Lipoyl-AMP + Diphosphate  (cytosol)
   Genes: k141_242_4
   Rhea 12913, 12914; KEGG R07770; MetaNetX MNXR101081

62. Lipoyl-adenylate protein ligase (LIPAMPL)
   Lipoyl-AMP -> AMP + Lipoate (protein bound)  (cytosol)
   Genes: k141_242_4 or k141_264_52
   MetaNetX MNXR101080

63. L threonine kinase (LTHRK), EC 2.7.1.177
   ATP + L-Threonine -> ADP + H+ + L-Threonine O-3-phosphate  (cytosol)
   Genes: k141_273_70
   Rhea 33707, 33708; KEGG R06531; MetaNetX MNXR101251

64. L threonine phosphate decarboxylase (THRPDC), EC 4.1.1.81
   H+ + L-Threonine O-3-phosphate -> D-1-Aminopropan-2-ol O-phosphate + CO2  (cytosol)
   Genes: k141_77_21
   Rhea 11492, 11493; KEGG R06530; MetaNetX MNXR104843

65. NAD diphosphatase (NADDP), EC 3.6.1.22, 3.6.1.9
   H2O + Nicotinamide adenine dinucleotide -> AMP + 2 H+ + NMN  (cytosol)
   Genes: k141_197_3 or k141_273_38
   Rhea 11800, 11801; KEGG R00103; MetaNetX MNXR101861

66. Nicotinamide-nucleotide adenylyltransferase (NMNAT), EC 2.7.7.1, 2.7.7.18
   ATP + H+ + NMN -> Nicotinamide adenine dinucleotide + Diphosphate  (cytosol)
   Genes: k141_248_6
   Rhea 21360, 21361; KEGG R00137; MetaNetX MNXR95841

67. Nicotinamide-nucleotide amidase (NMNDA), EC 3.5.1.42
   H2O + NMN -> Ammonium + Nicotinate D-ribonucleotide  (cytosol)
   Genes: k141_36_20
   Rhea 12400, 12401; KEGG R02322; MetaNetX MNXR101969

68. NAD kinase (NADK), EC 2.7.1.23
   ATP + Nicotinamide adenine dinucleotide -> ADP + H+ + Nicotinamide adenine dinucleotide phosphate  (cytosol)
   Genes: k141_35_5
   Rhea 18629, 18630; KEGG R00104; MetaNetX MNXR101882

69. NAD synthase (nh3) (NADS1), EC 6.3.1.5, 6.3.5.1
   ATP + Deamino-NAD+ + Ammonium -> AMP + H+ + Nicotinamide adenine dinucleotide + Diphosphate  (cytosol)
   Genes: k141_218_5
   Rhea 21188, 21189; KEGG R00189; MetaNetX MNXR101897

70. Nicotinamidase (NNAM), EC 3.5.1.19
   H2O + Nicotinamide -> Nicotinate + Ammonium  (cytosol)
   Genes: k141_97_6
   Rhea 14545, 14546; KEGG R01268; MetaNetX MNXR101977

71. Nicotinic acid mononucleotide pyrophosphorylase (NAMNPP), EC 6.3.4.21
   ATP + H2O + Nicotinate + 5-Phospho-alpha-D-ribose 1-diphosphate -> ADP + Nicotinate D-ribonucleotide + Phosphate + Diphosphate  (cytosol)
   Genes: k141_97_5
   Rhea 36163, 36164; KEGG R01724; MetaNetX MNXR101909

72. Naphthoate synthase (NPHS), EC 4.1.3.36
   O-Succinylbenzoyl-CoA -> Coenzyme A + 1,4-Dihydroxy-2-naphthoate  (cytosol)
   Genes: k141_237_23 or k141_97_22
   Rhea 15525, 15526; KEGG R04150; MetaNetX MNXR102012

73. Pyridoxamine kinase (PYDAMK), EC 2.7.1.35
   ATP + Pyridoxamine -> ADP + H+ + Pyridoxamine 5'-phosphate  (cytosol)
   Genes: k141_237_20
   Rhea 25104, 25105; KEGG R02493; MetaNetX MNXR103357

74. Pyridoxine kinase (PYDXNK), EC 2.7.1.35
   ATP + Pyridoxine -> ADP + H+ + Pyridoxine 5'-phosphate  (cytosol)
   Genes: k141_237_20
   Rhea 25108, 25109; KEGG R01909; MetaNetX MNXR103362

75. Pyridoxine 5'-phosphate oxidase (PDX5POi), EC 1.4.3.5
   O2 + Pyridoxine 5'-phosphate -> Hydrogen peroxide + Pyridoxal 5'-phosphate  (cytosol)
   Genes: k141_145_9
   Rhea 15149, 15150; KEGG R00278; MetaNetX MNXR102438

76. Riboflavin kinase (RBFK), EC 2.7.1.26
   ATP + Riboflavin C17H20N4O6 -> ADP + FMN C17H19N4O9P + H+  (cytosol)
   Genes: k141_151_25
   Rhea 14357, 14358; KEGG R00549; MetaNetX MNXR103429

77. FMN adenylyltransferase (FMNAT), EC 2.7.7.2
   ATP + FMN C17H19N4O9P + H+ -> Flavin adenine dinucleotide oxidized + Diphosphate  (cytosol)
   Genes: k141_151_25
   Rhea 17237, 17238; KEGG R00161; MetaNetX MNXR95501

78. FMN reductase (FMNRx), EC 1.5.1.-, 1.5.1.36, 1.5.1.39, 1.5.1.41, 1.5.1.42
   FMN C17H19N4O9P + H+ + Nicotinamide adenine dinucleotide - reduced -> Reduced FMN + Nicotinamide adenine dinucleotide  (cytosol)
   Genes: k141_264_17
   Rhea 21620, 21621; KEGG R05705; MetaNetX MNXR99607

79. MNXR18583 (DMBI)
   Reduced FMN + Nicotinamide adenine dinucleotide - reduced + O2 <-> H+ + Barbiturate + 5,6-Dimethylbenzimidazole + D-Erythrose 4-phosphate + H2O + Nicotinamide adenine dinucleotide  (cytosol)

80. Erythrose 4-phosphate dehydrogenase (E4PD), EC 1.2.1.72
   D-Erythrose 4-phosphate + H2O + Nicotinamide adenine dinucleotide <-> 4-Phospho-D-erythronate + 2 H+ + Nicotinamide adenine dinucleotide - reduced  (cytosol)
   Genes: k141_94_8
   Rhea 12056, 12057; KEGG R01825; MetaNetX MNXR97842

81. Erythronate 4-phosphate (4per) dehydrogenase (PERD), EC 1.1.1.290
   4-Phospho-D-erythronate + Nicotinamide adenine dinucleotide <-> H+ + Nicotinamide adenine dinucleotide - reduced + 2-Oxo-3-hydroxy-4-phosphobutanoate  (cytosol)
   Genes: k141_101_18
   Rhea 18829, 18830; KEGG R04210; MetaNetX MNXR102495

82. FMN reductase (FMNRx2), EC 1.5.1.-, 1.5.1.38, 1.5.1.39
   FMN C17H19N4O9P + H+ + Nicotinamide adenine dinucleotide phosphate - reduced -> Reduced FMN + Nicotinamide adenine dinucleotide phosphate  (cytosol)
   Genes: k141_248_18 or k141_264_17
   Rhea 21624, 21625; KEGG R05706; MetaNetX MNXR99597

83. Thiamine kinase (TMK), EC 2.7.1.89
   ATP + Thiamin -> ADP + H+ + Thiamin monophosphate  (cytosol)
   Genes: k141_8_5
   MetaNetX MNXR138875

84. 3-methyl-2-oxobutanoate hydroxymethyltransferase (MOHMT), EC 2.1.2.11
   3-Methyl-2-oxobutanoate + H2O + 5,10-Methylenetetrahydrofolate -> 2-Dehydropantoate + 5,6,7,8-Tetrahydrofolate  (cytosol)
   Rhea 11824, 11825; KEGG R01226; MetaNetX MNXR101702

85. 2-dehydropantoate 2-reductase (DPR), EC 1.1.1.169
   2-Dehydropantoate + H+ + Nicotinamide adenine dinucleotide phosphate - reduced -> Nicotinamide adenine dinucleotide phosphate + (R)-Pantoate  (cytosol)
   Genes: k141_232_21
   Rhea 16233, 16234; KEGG R02472; MetaNetX MNXR97779

86. Pantothenate synthase (PANTS), EC 6.3.2.1
   Beta-Alanine + ATP + (R)-Pantoate -> AMP + H+ + (R)-Pantothenate + Diphosphate  (cytosol)
   Genes: k141_273_97
   Rhea 10912, 10913; KEGG R02473; MetaNetX MNXR102345

87. Pantothenate kinase (PNTK), EC 2.7.1.33
   ATP + (R)-Pantothenate -> D-4'-Phosphopantothenate + ADP + H+  (cytosol)
   Genes: k141_185_70
   Rhea 16373, 16374; KEGG R03018; MetaNetX MNXR103050

88. Phosphopantothenate-cysteine ligase (PPNCL2), EC 6.3.2.5
   D-4'-Phosphopantothenate + CTP + L-Cysteine -> N-((R)-4-Phosphopantothenoyl)-L-cysteine + CMP + H+ + Diphosphate  (cytosol)
   Genes: k141_152_2
   Rhea 19397, 19398; KEGG R04231; MetaNetX MNXR103119

89. Phosphopantothenoylcysteine decarboxylase (PPCDC), EC 4.1.1.36
   N-((R)-4-Phosphopantothenoyl)-L-cysteine + H+ -> CO2 + Pantetheine 4'-phosphate  (cytosol)
   Genes: k141_152_2
   Rhea 16793, 16794; KEGG R03269; MetaNetX MNXR103098

90. Pantetheine-phosphate adenylyltransferase (PTPATi), EC 2.7.7.3
   ATP + H+ + Pantetheine 4'-phosphate -> Dephospho-CoA + Diphosphate  (cytosol)
   Genes: k141_272_55
   Rhea 19801, 19802; KEGG R03035; MetaNetX MNXR95892

91. Dephospho-CoA kinase (DPCOAK), EC 2.7.1.24
   ATP + Dephospho-CoA -> ADP + Coenzyme A + H+  (cytosol)
   Rhea 18245, 18246; KEGG R00130; MetaNetX MNXR97762

Genes: k141_230_29, k141_273_114, k141_272_94, k141_77_16, k141_185_73, k141_211_22, k141_208_36, k141_107_29, k141_244_5, k141_232_47, k141_213_16, k141_139_2, k141_150_5, k141_35_9, k141_273_95, k141_167_4, k141_264_33, k141_136_45, k141_35_59, k141_232_21, k141_273_145, k141_35_7, k141_94_8, k141_151_25, k141_264_17, k141_248_18, k141_77_34, k141_133_20, k141_21_2, k141_77_30, k141_185_61, k141_226_8, k141_273_147, k141_19_7, k141_273_9, k141_77_31, k141_242_4, k141_264_52, k141_273_70, k141_273_143, k141_273_92, k141_273_93, k141_197_3, k141_273_38, k141_35_5, k141_218_5, k141_97_5, k141_248_6, k141_36_20, k141_97_6, k141_237_23, k141_97_22, k141_62_36, k141_273_97, k141_145_9, k141_101_18, k141_237_20, k141_185_70, k141_77_33, k141_152_2, k141_272_55, k141_77_32, k141_248_8, k141_77_21, k141_36_21, k141_38_11, k141_52_10, k141_8_6, k141_8_5, k141_58_49